PWY-8148 in an organism or community that the file does not name
Subsystem of Mada106 (Talon-Jost/SynCom), a genome-scale metabolic model of an organism or community that the file does not name. It holds 6 reactions and 1 gene.

reaction | equation | compartment | EC | gene rule | PMID
rxn00077_c0: ATP:NAD+ 2'-phosphotransferase | ATP + NAD -> H+ + ADP + NADP | cytosol | 2.7.1.23 | gnl_DSMZ_unitig_0_quiver_consensus_1825511_1824624 | -
rxn10056_c0: NAD kinase (GTP) | NAD + GTP -> H+ + NADP + GDP | cytosol | 2.7.1.23 | gnl_DSMZ_unitig_0_quiver_consensus_1825511_1824624 | -
rxn10057_c0: NAD kinase (dATP) | NAD + dATP -> H+ + NADP + dADP | cytosol | 2.7.1.23 | gnl_DSMZ_unitig_0_quiver_consensus_1825511_1824624 | -
rxn10058_c0: NAD kinase (dGTP) | NAD + dGTP -> H+ + NADP + dGDP | cytosol | 2.7.1.23 | gnl_DSMZ_unitig_0_quiver_consensus_1825511_1824624 | -
rxn10059_c0: NAD kinase (dCTP) | NAD + dCTP -> H+ + NADP + dCDP | cytosol | 2.7.1.23 | gnl_DSMZ_unitig_0_quiver_consensus_1825511_1824624 | -
rxn10060_c0: NAD kinase (dTTP) | NAD + TTP -> H+ + NADP + dTDP | cytosol | 2.7.1.23 | gnl_DSMZ_unitig_0_quiver_consensus_1825511_1824624 | -